One subsystem of Path2Models BMID000000141565, a genome-scale metabolic model of Treponema succinifaciens (strain ATCC 33096 / DSM 2489 / 6091): 4 reactions and 8 genes.
The model assigns no subsystems; reactions are grouped by the KEGG pathway of their KEGG reaction, so a group may be only a fragment of its pathway. Arrows are two-way because the pipeline did not curate directions.

reaction | equation | compartment | EC | gene rule | PMID
dTDP-6-deoxy-L-talose:NADP+ 4-oxidoreductase | H(+) + dTDP-4-dehydro-6-deoxy-L-mannose(2-) + NADPH ⇌ NADP(+) + dTDP-6-deoxy-beta-L-mannose | intracellular | 1.1.1.133, 1.1.1.134 | rfbD [Tresu_1264] or MetaCyc_GHSS_1292_MONOMER | -
dTDP-4-dehydro-6-deoxy-D-glucose 3,5-epimerase | dTDP-4-dehydro-6-deoxy-L-mannose(2-) ⇌ dTDP-4-dehydro-6-deoxy-alpha-D-glucose | intracellular | 5.1.3.13 | rfbC [Tresu_1562] or MetaCyc_GHSS_1603_MONOMER | -
dTDPglucose 4,6-hydro-lyase | H2O + dTDP-4-dehydro-6-deoxy-alpha-D-glucose ⇌ dTDP-alpha-D-glucose | intracellular | 4.2.1.46 | rfbB [Tresu_1561] or MetaCyc_GHSS_1602_MONOMER | -
dTTP:alpha-D-glucose-1-phosphate thymidylyltransferase | H(+) + diphosphate(3-) + dTDP-alpha-D-glucose ⇌ H(+) + dTTP(3-) + alpha-D-glucose 1-phosphate(2-) | intracellular | 2.7.7.24, 2.7.7.33 | rfbA [Tresu_1563] or MetaCyc_GHSS_1604_MONOMER | -

Genes: rfbD, MetaCyc_GHSS_1292_MONOMER, rfbC, MetaCyc_GHSS_1603_MONOMER, rfbB, MetaCyc_GHSS_1602_MONOMER, rfbA, MetaCyc_GHSS_1604_MONOMER

Subsystem: Polyketide sugar unit biosynthesis